One subsystem of iRJ1321_auto (svooss/iSO1949_N_oceanica-GEM), a genome-scale metabolic model of an organism or community that the file does not name: 5 reactions and 4 genes.

1. tropinone reductase i, EC 1.1.1.206
   NADP+ + Tropine <-> H+ + Reduced nicotinamide adenine dinucleotide phosphate + Tropinone  (cytoplasm)
   Genes: Naga_100050g18

2. tropinone reductase ii, EC 1.1.1.236
   H+ + Reduced nicotinamide adenine dinucleotide phosphate + Tropinone -> NADP+ + Pseudotropine  (cytoplasm)
   Genes: Naga_100050g18

3. SPONTANEOUS
   H2O + H+ + (S)-2,3,4,5-Tetrahydropyridine-2-carboxylate <-> L-2-Aminoadipate 6-semialdehyde  (cytoplasm)

4. putrescine n-methyltransferase, EC 2.1.1.53
   S-Adenosyl-L-methionine + Putrescine -> H+ + S-Adenosyl-L-homocysteine + N-Methylputrescine  (cytoplasm)
   Genes: Naga_100006g94

5. primary-amine oxidase, EC 1.4.3.21
   H2O + Oxygen + 1,5-Diaminopentane -> H+ + Ammonia + Hydrogen peroxide + 5-Aminopentanal  (chloroplast)
   Genes: Naga_100118g4 or Naga_101472g1

Genes: Naga_100050g18, Naga_100006g94, Naga_100118g4, Naga_101472g1

Subsystem: Biosynthesis of other secondary metabolites: Tropane, piperidine and pyridine alkaloid biosynthesis